Secondary transporters in an organism or community that the file does not name
Subsystem of SRR9220115.asm1 (Gibbons-Lab/2021_microbiome_course_data), a genome-scale metabolic model of an organism or community that the file does not name. It holds 7 reactions and 10 genes.
The model file names no subsystems; reactions are grouped by the subsystem or pathway that their identifiers have in BiGG, VMH, KEGG or MetaCyc, so a group may be only a fragment of its pathway.

- Calcium [cytosol] + Sodium [extracellular space] <=> Calcium [extracellular space] + Sodium [cytosol]. CAt6, encoded by k141_81_27.
- 2-Dehydro-3-deoxy-D-gluconate [extracellular space] + H+ [extracellular space] => 2-Dehydro-3-deoxy-D-gluconate [cytosol] + H+ [cytosol]. 2-dehydro-3-deoxy-D-gluconate transport via proton symport, reversible, encoded by k141_101_11.
- H+ [extracellular space] + Sodium [extracellular space] => H+ [cytosol] + Sodium [cytosol]. NAt6, encoded by k141_107_9 or k141_17_25.
- H+ [extracellular space] + D-Sorbitol [extracellular space] => H+ [cytosol] + D-Sorbitol [cytosol]. D sorbitol transport in via proton symport, encoded by k141_245_2.
- Uracil [extracellular space] + Xanthine [extracellular space] => Uracil [cytosol] + Xanthine [cytosol]. XANt3, encoded by k141_24_33.
- L-Aspartate [extracellular space] + Sodium [extracellular space] => L-Aspartate [cytosol] + Sodium [cytosol]. Major Facilitator(MFS) TCDB:2.A.18.6.3, encoded by k141_250_50 or k141_31_127 or k141_63_38.
- Sodium [extracellular space] + Phosphate [extracellular space] => Sodium [cytosol] + Phosphate [cytosol]. Major Facilitator(MFS) TCDB:2.A.1.14.6, encoded by k141_19_9.